Cardiolipin Biosynthesis CL(i-14:0/i-13:0/a-15:0/i-22:0) (SMP0062021, PW062973)

Organism: Homo sapiens
Category: Disease

Summary
Cardiolipin (CL) is an important component of the inner mitochondrial membrane where it constitutes about 20% of the total lipid composition. It is essential for the optimal function of numerous enzymes that are involved in mitochondrial energy metabolism. (Wikipedia) Cardiolipin biosynthesis occurs mainly in the mitochondria, but there also exists an alternative synthesis route for CDP-diacylglycerol that takes place in the endoplasmic reticulum. This second route may supplement this pathway. All membrane-localized enzymes are coloured dark green in the image. First, dihydroxyacetone phosphate (or glycerone phosphate) from glycolysis is used by the cytosolic enzyme glycerol-3-phosphate dehydrogenase [NAD(+)] to synthesize sn-glycerol 3-phosphate. Second, the mitochondrial outer membrane enzyme glycerol-3-phosphate acyltransferase esterifies an acyl-group to the sn-1 position of sn-glycerol 3-phosphate to form 1-acyl-sn-glycerol 3-phosphate (lysophosphatidic acid or LPA). Third, the enzyme 1-acyl-sn-glycerol-3-phosphate acyltransferase converts LPA into phosphatidic acid (PA or 1,2-diacyl-sn-glycerol 3-phosphate) by esterifying an acyl-group to the sn-2 position of the glycerol backbone. PA is then transferred to the inner mitochondrial membrane to continue cardiolipin synthesis. Fourth, magnesium-dependent phosphatidate cytidylyltransferase catalyzes the conversion of PA into CDP-diacylglycerol. Fifth, CDP-diacylglycerol--glycerol-3-phosphate 3-phosphatidyltransferase synthesizes phosphatidylglycerophosphate (PGP). Sixth, phosphatidylglycerophosphatase and protein-tyrosine phosphatase dephosphorylates PGP to form phosphatidylglycerol (PG). Last, cardiolipin synthase catalyzes the synthesis of cardiolipin by transferring a phosphatidyl group from a second CDP-diacylglycerol to PG. It requires a divalent metal cation cofactor. Newly synthesized cardiolipins undergo remodeling, a process carried out by the enzyme tafazzin. A mutated tafazzin gene disrupts this post-synthetic remodeling and causes Barth syndrome (BTHS), an X-linked human disease (PMID: 16973164). BTHS patients seem to lack acyl specificity and consequently, many potential cardiolipin species can exist (PMID: 16226238).

Proteins
Phosphatidate cytidylyltransferase 2 (CDS2, O95674); Cardiolipin synthase (CRLS1, Q9UJA2); CDP-diacylglycerol--glycerol-3-phosphate 3-phosphatidyltransferase, mitochondrial (PGS1, Q32NB8); Glycerol-3-phosphate acyltransferase 1, mitochondrial (GPAM, Q9HCL2); Glycerol-3-phosphate dehydrogenase [NAD(+)], cytoplasmic (GPD1, P21695); Phosphatidylglycerophosphatase and protein-tyrosine phosphatase 1 (PTPMT1, Q8WUK0); 1-acyl-sn-glycerol-3-phosphate acyltransferase epsilon (AGPAT5, Q9NUQ2)

Metabolites
CDP-DG(a-15:0/i-22:0); CDP-DG(i-14:0/i-13:0); CL(i-14:0/i-13:0/a-15:0/i-22:0); Coenzyme A; Cytidine monophosphate; Cytidine triphosphate; Dihydroxyacetone phosphate; Glycerol 3-phosphate; Hydrogen Ion; Isotetradecanoyl-CoA; Isotridecanoyl-CoA; LPA(i-14:0/0:0); NAD; NADH; PA(i-14:0/i-13:0); PG(i-14:0/i-13:0); PGP(i-14:0/i-13:0); Phosphate; Pyrophosphate; Water

Reactions and transport
1. NADH + Dihydroxyacetone phosphate + Hydrogen Ion => NAD + Glycerol 3-phosphate; catalyst: Glycerol-3-phosphate dehydrogenase [NAD(+)], cytoplasmic (GPD1)
2. Isotetradecanoyl-CoA + Glycerol 3-phosphate => Coenzyme A + LPA(i-14:0/0:0); catalyst: Glycerol-3-phosphate acyltransferase 1, mitochondrial (GPAM)
3. LPA(i-14:0/0:0) + Isotridecanoyl-CoA => PA(i-14:0/i-13:0) + Coenzyme A; catalyst: 1-acyl-sn-glycerol-3-phosphate acyltransferase epsilon (AGPAT5)
4. PA(i-14:0/i-13:0) + Cytidine triphosphate => CDP-DG(i-14:0/i-13:0) + Pyrophosphate; catalyst: Phosphatidate cytidylyltransferase 2 (CDS2); EC 2.7.7.41
5. CDP-DG(i-14:0/i-13:0) + Glycerol 3-phosphate => Cytidine monophosphate + PGP(i-14:0/i-13:0); catalyst: CDP-diacylglycerol--glycerol-3-phosphate 3-phosphatidyltransferase, mitochondrial (PGS1); EC 2.7.8.5
6. Water + PGP(i-14:0/i-13:0) => PG(i-14:0/i-13:0) + Phosphate; catalyst: Phosphatidylglycerophosphatase and protein-tyrosine phosphatase 1 (PTPMT1)
7. CDP-DG(a-15:0/i-22:0) + PG(i-14:0/i-13:0) => Cytidine monophosphate + CL(i-14:0/i-13:0/a-15:0/i-22:0); catalyst: Cardiolipin synthase (CRLS1)

Linked pathways
Glycolysis via Dihydroxyacetone phosphate

References
PMID 16678169, PMID 21173190, PMID 22409430, PMID 18238778, PMID 16460752, PMID 24549054, PMID 7772607, PMID 14702039, PMID 17974005